One subsystem of AGORA2 Clostridium botulinum CB11 1 1, a genome-scale metabolic model of Clostridium botulinum CB11 1 1, version 2.01: 4 reactions and 4 genes.

- Dimethylallyl diphosphate + Isopentenyl diphosphate -> Geranyl diphosphate + Diphosphate in the cytosol. Dimethylallyltranstransferase (EC 2.5.1.1), encoded by unknown genes and H350_RS0109750 and unknown gene.
- Geranyl diphosphate + Isopentenyl diphosphate -> Farnesyl diphosphate + Diphosphate in the cytosol. Geranyltranstransferase (EC 2.5.1.10), encoded by (H350_RS0109750 and unknown genes or H350_RS0109750.
- Farnesyl diphosphate + Isopentenyl diphosphate -> Diphosphate + trans,trans,cis-Geranylgeranyl diphosphate in the cytosol. Farnesyltranstransferase (Trans, Trans, Cis-Geranylgeranyl Diphosphate-Generating) (EC 2.5.1.-), encoded by H350_RS0110755 or H350_RS0102370.
- H+ + NADH + O2 + squalene -> (S)-2,3-epoxysqualene + H2O + NAD+ in the cytosol. Squalene epoxidase (nad[c]), encoded by WP_012449730.1.

Subsystem: Cholesterol metabolism